Xylene degradation in Capnocytophaga canimorsus (strain 5)
Subsystem of Path2Models BMID000000140855, a genome-scale metabolic model of Capnocytophaga canimorsus (strain 5). It holds 3 reactions.
The model assigns no subsystems; reactions are grouped by the KEGG pathway of their KEGG reaction, so a group may be only a fragment of its pathway. Arrows are two-way because the pipeline did not curate directions.

1. R05297, EC 4.2.1.132, 4.2.1.80
   2-Hydroxy-cis-hex-2,4-dienoate + H2O ⇌ 4-hydroxy-2-oxohexanoate  (intracellular)
   KEGG R05297, R05864

2. R05298, EC 4.1.3.-, 4.1.3.39
   pyruvate + propanal ⇌ 4-hydroxy-2-oxohexanoate  (intracellular)
   KEGG R05298

3. acetaldehyde:NAD+ oxidoreductase (CoA-acetylating), EC 1.2.1.10
   H(+) + NADH(2-) + acetyl-CoA(4-) ⇌ CoA + acetaldehyde + NAD(+)  (intracellular)
   KEGG R00228